Pathway: Flagellar assembly - Lysinibacillus sp. OF-1
KEGG pathway lyo02040
Organism: Lysinibacillus sp. OF-1 (Prokaryotes > Bacteria > Bacilli > Lysinibacillus)
Derived from the reference map by orthology, which does not show that the pathway is active here.
Only part of this genome's gene assignments is listed here.
Class: Cellular Processes > Cell motility

Genes
flgB (NV349_05080): flagellar basal-body rod protein FlgB [K02387]
flgC (NV349_05085): flagellar basal-body rod protein FlgC [K02388]
flgD (NV349_05130): flagellar basal-body rod modification protein FlgD [K02389]
flgG (NV349_05140): flagellar hook protein FlgE [K02390]
flgK (NV349_03200): flagellar hook-associated protein 1 [K02396]
flgL (NV349_03205): flagellar hook-associated protein 3 FlgL [K02397]
flgM (NV349_03190): negative regulator of flagellin synthesis FlgM [K02398]
flhA (NV349_05195): flagellar biosynthesis protein FlhA [K02400]
flhB (NV349_05190): flagellar biosynthesis protein FlhB [K02401]
NV349_03010: flagellin [K02406]
NV349_03225: flagellin [K02406]
fliD (NV349_03320): flagellar hook-associated protein 2 [K02407]
fliE (NV349_05090): flagellar hook-basal body complex protein FliE [K02408]
fliF (NV349_05095): flagellar M-ring protein FliF [K02409]
fliG (NV349_05100): flagellar motor switch protein FliG [K02410]
fliH (NV349_05105): flagellar assembly protein FliH [K02411]
fliI (NV349_05110): flagellum-specific ATP synthase [K02412; EC 7.4.2.8]
fliJ (NV349_05115): flagellar protein FliJ [K02413]
fliL (NV349_05150): flagellar protein FliL [K02415]
fliM (NV349_05155): flagellar motor switch protein FliM [K02416]
fliY (NV349_05160): flagellar motor switch protein FliN [K02417]
fliP (NV349_05175): flagellar biosynthesis protein FliP [K02419]
fliQ (NV349_05180): flagellar biosynthesis protein FliQ [K02420]
fliR (NV349_05185): flagellar biosynthesis protein FliR [K02421]
fliS (NV349_03330): flagellar secretion chaperone FliS [K02422]
motA (NV349_19765): (GenBank) flagellar motor stator protein MotA [K02556]
motB (NV349_19760): (GenBank) flagellar motor protein MotB [K02557]
rpoD (NV349_14695): RNA polymerase primary sigma factor [K03086]
rpoN (NV349_20600): RNA polymerase sigma-54 factor [K03092]
